One subsystem of EMBL GEMs Photobacterium leiognathi ATCC 25521, a genome-scale metabolic model of Photobacterium leiognathi ATCC 25521: 8 reactions and 3 genes.
The model file names no subsystems; reactions are grouped by the subsystem or pathway that their identifiers have in BiGG, VMH, KEGG or MetaCyc, so a group may be only a fragment of its pathway.

1. 4 hydroxyphenylacetate 3 monooxygenase FADH2, EC 1.14.14.9
   FADH2 + O2 + 4-Hydroxyphenylacetate → FAD + H2O + 3-4-Dihydroxyphenylacetate  (cytosol)
   Genes: WP_045064821.1

2. 3 4 dihydroxyphenylacetate 2 3 dioxygenase, EC 1.13.11.15
   O2 + 3-4-Dihydroxyphenylacetate → H+ + 2-Hydroxy-5-carboxymethylmuconate-Semialdehyde  (cytosol)

3. 4 carboxy 2 hydroxymuconate 6 semialdehyde dehydrogenase, EC 1.2.1.60
   H2O + NAD+ + 2-Hydroxy-5-carboxymethylmuconate-Semialdehyde → 2 H+ + NADH + 5-Carboxymethyl-2-hydroxymuconate  (cytosol)

4. 5 carboxymethyl 2 hydroxymuconate delta isomerase, EC 5.3.3.10
   5-Carboxymethyl-2-hydroxymuconate → 5-Carboxy-2-oxohept-3-enedioate  (cytosol)
   Genes: WP_008987271.1

5. 5 carboxy 2 oxohept 3 enedioate decarboxylation
   H+ + 5-Carboxy-2-oxohept-3-enedioate → CO2 + 2-Hydroxyhepta-2-4-dienedioate  (cytosol)
   Genes: WP_045064150.1

6. 2hh24dd hydratase
   H2O + 2-Hydroxyhepta-2-4-dienedioate → 4-Hydroxy-2-ketopimelate  (cytosol)

7. 4h2kpi Lyase, EC 4.1.2.52
   4-Hydroxy-2-ketopimelate → Pyruvate + Succinic semialdehyde  (cytosol)

8. 4 hydroxyphenylacetate 3 monooxygenase nadh, EC 1.14.14.9
   H+ + NADH + O2 + 4-Hydroxyphenylacetate → H2O + NAD+ + 3-4-Dihydroxyphenylacetate  (cytosol)
   Genes: WP_045064821.1

Genes: WP_045064821.1, WP_008987271.1, WP_045064150.1

Subsystem: 4 hydroxyphenylacetate catabolism